1334_or_mb1_mdr_rdr_dp_mb2_lib_bz_fix (JorgeAEP/JorgeEspejel_MasterThesis): Transport, Outer Membrane
Organism: an organism or community that the file does not name
44 reactions.
The model file names no subsystems; reactions are grouped by the subsystem or pathway that their identifiers have in BiGG, VMH, KEGG or MetaCyc, so a group may be only a fragment of its pathway.

1. 1,4-alpha-D-glucan transport via diffusion (extracellular to periplasm) irreversible, EC 2.4.1.161
   1,4-alpha-D-glucan [extracellular space] → 1,4-alpha-D-glucan [periplasm]

2. 2 5 diketo D gluconate transport via diffusion  extracellular to periplasm
   2,5-diketo-D-gluconate [extracellular space] ⇌ 2,5-diketo-D-gluconate [periplasm]

3. 3-methylbutanoic acid transport via diffusion (extracellular to periplasm)
   3-Methylbutanoic acid [extracellular space] ⇌ 3-Methylbutanoic acid [periplasm]

4. 4-Hydroxybenzoate transport (extracellular)
   4-Hydroxybenzoate [extracellular space] ⇌ 4-Hydroxybenzoate [periplasm]

5. Adenosine transport via diffusion (extracellular to periplasm)
   Adenosine [extracellular space] ⇌ Adenosine [periplasm]

6. L Alaninylhistidine transport via diffusion  extracellular to periplasm
   L alaninylhistidine [extracellular space] ⇌ L alaninylhistidine [periplasm]

7. L Alaninylleucine transport via diffusion  extracellular to periplasm
   L alaninylleucine [extracellular space] ⇌ L alaninylleucine [periplasm]

8. L Alaninylthreonine transport via diffusion  extracellular to periplasm
   L alaninylthreonine [extracellular space] ⇌ L alaninylthreonine [periplasm]

9. L Alaninyltryptophan transport via diffusion  extracellular to periplasm
   L alaninyltryptophan [extracellular space] ⇌ L alaninyltryptophan [periplasm]

10. Arsenate transporter (extracellular to periplasm)
   Arsenate [extracellular space] ⇌ Arsenate [periplasm]

11. L Carnosine transport via diffusion  extracellular to periplasm
   L-Carnosine [extracellular space] ⇌ L-Carnosine [periplasm]

12. Co transport via diffusion (extracellular to periplasm)
   Carbon monoxide [extracellular space] ⇌ Carbon monoxide [periplasm]
   Genes: none (spontaneous)

13. Creatine transport via diffusion  extracellular to periplasm
   Creatine cytosol [extracellular space] ⇌ Creatine cytosol [periplasm]

14. Dimethyl sulfone transport via diffusion  extracellular to periplasm
   Dimethyl sulfone [extracellular space] ⇌ Dimethyl sulfone [periplasm]

15. D ornithine transport via diffusion  extracellular to periplasm
   D-Ornithine [extracellular space] ⇌ D-Ornithine [periplasm]

16. Glutarate transport via diffusion  extracellular to periplasm
   Glutarate [extracellular space] ⇌ Glutarate [periplasm]

17. L Glycinylglutamine transport via diffusion  extracellular to periplasm
   L glycinylglutamine [extracellular space] ⇌ L glycinylglutamine [periplasm]

18. L Histidinylglycine transport via diffusion  extracellular to periplasm
   L glycinylglutamate [extracellular space] ⇌ L glycinylglutamate [periplasm]

19. L Glycinylglycine transport via diffusion  extracellular to periplasm
   Glycylglycine [extracellular space] ⇌ Glycylglycine [periplasm]

20. L Glycinylmethionine transport via diffusion  extracellular to periplasm
   L Glycinylmethionine [extracellular space] ⇌ L Glycinylmethionine [periplasm]

21. L GlyPhe transport via diffusion  extracellular to periplasm
   Glycylphenylalanine [extracellular space] ⇌ Glycylphenylalanine [periplasm]

22. L Glycinylserine transport via diffusion  extracellular to periplasm
   L glycinylserine [extracellular space] ⇌ L glycinylserine [periplasm]

23. Guanine transport via diffusion (extracellular to periplasm)
   Guanine [extracellular space] ⇌ Guanine [periplasm]

24. S 3 Hydroxyacetylthio acid transport diffusion C40  extracellularperiplasm
   3 Hydroxy 4 acetylthiobutanoic acid [periplasm] ⇌ 3 Hydroxy 4 acetylthiobutanoic acid [extracellular space]

25. L Histidinylglycine transport via diffusion  extracellular to periplasm
   L histidinylglycine [extracellular space] ⇌ L histidinylglycine [periplasm]

26. L Histidinylhistidine transport via diffusion  extracellular to periplasm
   L histidinylhistidine [extracellular space] ⇌ L histidinylhistidine [periplasm]

27. Heptanoate transport via diffusion  extracellular to periplasm
   Heptanoate [extracellular space] → Heptanoate [periplasm]

28. Indole 3 acetate transport  exterior
   Indole 3 acetate [periplasm] ⇌ Indole 3 acetate [extracellular space]

29. Inosine transport via diffusion (extracellular to periplasm)
   Inosine [extracellular space] ⇌ Inosine [periplasm]

30. Leucylleucine transport via diffusion  extracellular to periplasm
   Leucylleucine [extracellular space] ⇌ Leucylleucine [periplasm]

31. Linoleic acid  n C182  transport periplasm
   Linoleic acid (all cis C18:2) n-6 [extracellular space] → Linoleic acid (all cis C18:2) n-6 [periplasm]

32. 1-O-methyl-Beta-D-glucuronate via diffusion (extracellular)
   1-O-methyl-Beta-D-glucuronate [extracellular space] ⇌ 1-O-methyl-Beta-D-glucuronate [periplasm]

33. Pentasulfonate transport via diffusion  extracellular to periplasm
   Pentanesulfonate [extracellular space] ⇌ Pentanesulfonate [periplasm]

34. Protoheme transport irreversible out via diffusion (periplasm to extracellular)
   Protoheme [periplasm] → Protoheme [extracellular space]

35. 8 Phenyloctanoic acid transport via diffusion  extracellular to periplasm
   8 Phenyloctanoic acid [extracellular space] → 8 Phenyloctanoic acid [periplasm]

36. R 3 Hydroxy acid transport diffusion C121  extracellularperiplasm
   3 Hydroxydodecanoic 5 en acid [periplasm] ⇌ 3 Hydroxydodecanoic 5 en acid [extracellular space]

37. R 3 Hydroxy acid transport diffusion C70  extracellular to periplasm
   3 hydroxyheptanoic acid [periplasm] ⇌ 3 hydroxyheptanoic acid [extracellular space]

38. R 3 Hydroxyphenyl acid transport diffusion C80  extracellularperiplasm
   3 Hydroxy 8 phenyloctanoic acid [periplasm] ⇌ 3 Hydroxy 8 phenyloctanoic acid [extracellular space]

39. R 3 Hydroxyacetylthio acid transport diffusion C40  extracellularperiplasm
   3 Hydroxy 4 acetylthiobutanoic acid [periplasm] ⇌ 3 Hydroxy 4 acetylthiobutanoic acid [extracellular space]

40. Salmochelin S4 Fe III transport via ton system extracellular
   H+ [periplasm] + Salmochelin-S4-Fe-III [extracellular space] → H+ [cytosol] + Salmochelin-S4-Fe-III [periplasm]

41. Trinitrotoluene transport via diffusion  extracellular to periplasm  irreversible
   2 4 6 Trinitrotoluene [extracellular space] → 2 4 6 Trinitrotoluene [periplasm]

42. Tetradecenoate transport via facilitated irreversible diffusion (extracellular to periplasm)
   Tetradecenoate (n-C14:1) [extracellular space] → Tetradecenoate (n-C14:1) [periplasm]

43. Uridine transport via diffusion (extracellular to periplasm)
   Uridine [extracellular space] ⇌ Uridine [periplasm]

44. Vanillate transport via diffusion  extracellular to periplasm
   Vanillate [extracellular space] ⇌ Vanillate [periplasm]